Vitamin B6 metabolism in Citrobacter freundii UCI 31
Subsystem of AGORA2 Citrobacter freundii UCI 31, a genome-scale metabolic model of Citrobacter freundii UCI 31, version 2.01. It holds 12 reactions and 14 genes.

reaction | equation | compartment | EC | gene rule | PMID
Erythrose 4-phosphate dehydrogenase | D-Erythrose 4-phosphate + H2O + NAD+ <=> 4-Phospho-D-erythronate + 2 H+ + NADH | cytosol | 1.2.1.72 | (g.212102.CDS.1685 or g.212102.CDS.2446 or g.212102.CDS.1890) or g.212102.CDS.3485 | -
Erythronate 4-phosphate (4per) dehydrogenase | 4-Phospho-D-erythronate + NAD+ <=> H+ + NADH + 2-Oxo-3-hydroxy-4-phosphobutanoate | cytosol | 1.1.1.290 | g.212102.CDS.2350 | -
O-Phospho-4-hydroxy-L-threonine:2-oxoglutarate aminotransferase | L-glutamate + 2-Oxo-3-hydroxy-4-phosphobutanoate <=> 2-Oxoglutarate + O-Phospho-4-hydroxy-L-threonine | cytosol | 2.6.1.52 | g.212102.CDS.1901 | -
4-Hydroxy-L-threonine synthase | H2O + O-Phospho-4-hydroxy-L-threonine => 4-Hydroxy-L-threonine + phosphate | cytosol | 4.2.3.1 | g.212102.CDS.645 | -
NAD-dependent threonine 4-phosphate dehydrogenase | NAD+ + O-Phospho-4-hydroxy-L-threonine <=> 2-Amino-3-oxo-4-phosphonooxybutyrate + H+ + NADH | cytosol | 1.1.1.262 | g.212102.CDS.546 or g.212102.CDS.546 | -
4-hydroxythreonine-4-phosphate dehydrogenase | 2-Amino-3-oxo-4-phosphonooxybutyrate + H+ => 3-Amino-2-oxopropyl phosphate + CO2 | cytosol | 1.1.1.262 | g.212102.CDS.546 | -
pyridoxine 5-phosphate synthase | 3-Amino-2-oxopropyl phosphate + 1-deoxy-D-xylulose 5-phosphate => 2 H2O + H+ + Pyridoxine 5-phosphate + phosphate | cytosol | 2.6.99.2 | g.212102.CDS.3640 | -
Pyridoxine 5-Phosphate Oxidase | O2 + Pyridoxine 5-phosphate => Hydrogen peroxide + Pyridoxal 5-phosphate | cytosol | 1.4.3.5 | g.212102.CDS.1313 | -
Pyridoxamine Kinase | ATP + Pyridoxamine => ADP + H+ + Pyridoxamine 5-phosphate | cytosol | 2.7.1.35 | (g.212102.CDS.1622 or g.212102.CDS.2885 or g.212102.CDS.768) or g.212102.CDS.677 | -
Pyridoxamine 5-Phosphate Oxidase | H2O + O2 + Pyridoxamine 5-phosphate => Hydrogen peroxide + Ammonium + Pyridoxal 5-phosphate | cytosol | 1.4.3.5 | g.212102.CDS.1313 | -
Pyridoxal Kinase | ATP + Pyridoxal => ADP + H+ + Pyridoxal 5-phosphate | cytosol | 2.7.1.35 | (g.212102.CDS.768 or g.212102.CDS.1622 or g.212102.CDS.2885) or g.212102.CDS.677 | -
Pyridoxine Kinase | ATP + Pyridoxine => ADP + H+ + Pyridoxine 5-phosphate | cytosol | 2.7.1.35 | (g.212102.CDS.2885 or g.212102.CDS.1622 or g.212102.CDS.768) or g.212102.CDS.677 | -